Tepidimicrobiaceae_MAG_10_testmultiplegenomes (TheMEMOLab/SalmonMicrobialGenomeAtlas_SMGA): Fructose and mannose metabolism
Organism: an organism or community that the file does not name
5 reactions and 4 genes.

- D-Fructose 1-phosphate ⇌ Dihydroxyacetone phosphate + D-Glyceraldehyde in the cytosol. D-Fructose 1-Phosphate D-Glyceraldehyde-3-Phosphate-Lyase (EC 4.1.2.13), encoded by Tepidimicrobiaceae_MAG_10__testmultiplegenomes.RAST.CDS.1094.
- GTP + H+ + D-Mannose 1-phosphate → GDP-alpha-D-mannose(2-) + Diphosphate in the cytosol. mannose-1-phosphate guanylyltransferase (EC 2.7.7.13), encoded by Tepidimicrobiaceae_MAG_10__testmultiplegenomes.RAST.CDS.384.
- GDP + H+ + D-Mannose 1-phosphate → GDP-alpha-D-mannose(2-) + phosphate in the cytosol. Mannose-1-Phosphate Guanylyltransferase (GDP) (EC 2.7.7.22), encoded by Tepidimicrobiaceae_MAG_10__testmultiplegenomes.RAST.CDS.384.
- D-Mannose 1-phosphate ⇌ D-Mannose 6-phosphate in the cytosol. Phosphomannomutase (EC 5.4.2.8), encoded by Tepidimicrobiaceae_MAG_10__testmultiplegenomes.RAST.CDS.384 or Tepidimicrobiaceae_MAG_10__testmultiplegenomes.RAST.CDS.1276.
- NAD+ + D-Sorbitol 6-phosphate ⇌ D-Fructose 6-phosphate + H+ + NADH in the cytosol. sorbitol-6-phosphate dehydrogenase (EC 1.1.1.140), encoded by Tepidimicrobiaceae_MAG_10__testmultiplegenomes.RAST.CDS.571.

Genes: Tepidimicrobiaceae_MAG_10__testmultiplegenomes.RAST.CDS.1094, Tepidimicrobiaceae_MAG_10__testmultiplegenomes.RAST.CDS.384, Tepidimicrobiaceae_MAG_10__testmultiplegenomes.RAST.CDS.1276, Tepidimicrobiaceae_MAG_10__testmultiplegenomes.RAST.CDS.571